KBase model GCF_000024085.1: Nicotinate and nicotinamide metabolism
Organism: Kangiella koreensis DSM 16069
10 reactions and 7 genes.
The model file names no subsystems; reactions are grouped by the subsystem or pathway that their identifiers have in BiGG, VMH, KEGG or MetaCyc, so a group may be only a fragment of its pathway.

reaction | equation | compartment | EC | gene rule | PMID
rxn01670_c0: Nicotinamide ribonucleotide phosphohydrolase | H2O + Nicotinamide ribonucleotide → Phosphate + N-Ribosylnicotinamide | cytosol | 3.1.3.5 | KKOR_RS04985 | -
rxn00077_c0: ATP:NAD+ 2'-phosphotransferase | ATP + NAD ⇌ NADP + ADP + H+ | cytosol | 2.7.1.23 | KKOR_RS12095 | -
rxn00338_c0: L-aspartate:oxygen oxidoreductase | O2 + L-Aspartate → H2O2 + H+ + Iminoaspartate | cytosol | 1.4.3.16 | KKOR_RS03745 | -
rxn02988_c0: glycerone phosphate:iminosuccinate alkyltransferase (cyclizing) | Glycerone-phosphate + Iminoaspartate → 2 H2O + Phosphate + Quinolinate | cytosol | 2.5.1.72 | KKOR_RS08115 | -
rxn02402_c0: Nicotinate-nucleotide:pyrophosphate phosphoribosyltransferase (carboxylating) | H+ + PRPP + Quinolinate → CO2 + PPi + Nicotinate ribonucleotide | cytosol | 2.4.2.19 | KKOR_RS03530 | -
rxn02400_c0: Nicotinate D-ribonucleotide phosphohydrolase | H2O + Nicotinate ribonucleotide → Phosphate + Nicotinate D-ribonucleoside | cytosol | 3.1.3.5 | KKOR_RS04985 | -
rxn02155_c0: ATP:nicotinamide-nucleotide adenylyltransferase | ATP + Nicotinate ribonucleotide ⇌ PPi + Deamido-NAD | cytosol | 2.7.7.1, 2.7.7.18 | KKOR_RS01605 | -
rxn00190_c0: Deamido-NAD+:L-glutamine amido-ligase (AMP-forming) | H2O + ATP + L-Glutamine + Deamido-NAD → NAD + PPi + AMP + L-Glutamate + 2 H+ | cytosol | 6.3.5.1 | KKOR_RS05420 | -
rxn00138_c0: deamido-NAD+:ammonia ligase (AMP-forming) | ATP + NH3 + Deamido-NAD → NAD + PPi + AMP + 2 H+ | cytosol | 6.3.1.5, 6.3.5.1 | KKOR_RS05420 | -
rxn01265_c0: Nicotinate D-ribonucleotide:diphosphate phosphoribosyltransferase | PRPP + Niacin → PPi + Nicotinate ribonucleotide | cytosol | 2.4.2.11 | - | -

Genes: KKOR_RS08115, KKOR_RS04985, KKOR_RS05420, KKOR_RS03530, KKOR_RS01605, KKOR_RS12095, KKOR_RS03745